Carbon fixation in photosynthetic organisms in Streptomyces avermitilis (strain ATCC 31267 / DSM 46492 / JCM 5070 / NCIMB 12804 / NRRL 8165 / MA-4680)
Subsystem of Path2Models BMID000000141877, a genome-scale metabolic model of Streptomyces avermitilis (strain ATCC 31267 / DSM 46492 / JCM 5070 / NCIMB 12804 / NRRL 8165 / MA-4680). It holds 22 reactions and 51 genes.
The model assigns no subsystems; reactions are grouped by the KEGG pathway of their KEGG reaction, so a group may be only a fragment of its pathway. Arrows are two-way because the pipeline did not curate directions.

1. D-fructose-1,6-bisphosphate D-glyceraldehyde-3-phosphate-lyase (glycerone-phosphate-forming) (MNXR2184_i), EC 4.1.2.13
   D-fructofuranose 1,6-bisphosphate(4-) ⇌ D-glyceraldehyde 3-phosphate + glycerone phosphate  (intracellular)
   Genes: fbaA or MetaCyc_GJU1_4575_MONOMER
   KEGG R01068, R01070

2. D-glyceraldehyde-3-phosphate:NAD+ oxidoreductase (phosphorylating) (MNXR2549_i), EC 1.2.1.12, 1.2.1.13, 1.2.1.59
   H(+) + NADH(2-) + 3-phosphonato-D-glyceroyl phosphate(4-) ⇌ D-glyceraldehyde 3-phosphate + NAD(+) + phosphate  (intracellular)
   Genes: gap or gap
   KEGG R01061

3. D-glyceraldehyde-3-phosphate aldose-ketose-isomerase (MNXR5115_i), EC 5.3.1.1
   glycerone phosphate ⇌ D-glyceraldehyde 3-phosphate  (intracellular)
   Genes: tpiA or MetaCyc_GJU1_6379_MONOMER
   KEGG R01015

4. Sedoheptulose-7-phosphate:D-glyceraldehyde-3-phosphate glycolaldehyde transferase (MNXR56324_i), EC 2.2.1.1
   sedoheptulose 7-phosphate(2-) + D-glyceraldehyde 3-phosphate ⇌ D-xylulose 5-phosphate(2-) + D-ribose 5-phosphate  (intracellular)
   Genes: SAVERM_RS08605 or tkt or SAVERM_RS09970 or tkt or MetaCyc_GJU1_1634_MONOMER or MetaCyc_GJU1_1635_MONOMER or MetaCyc_GJU1_1777_MONOMER or MetaCyc_GJU1_1903_MONOMER or MetaCyc_GJU1_6396_MONOMER
   KEGG R01641

5. D-ribose-5-phosphate aldose-ketose-isomerase (MNXR55894_i), EC 5.3.1.20, 5.3.1.6
   D-ribulose 5-phosphate(2-) ⇌ D-ribose 5-phosphate  (intracellular)
   Genes: SAVERM_RS08205 or SAVERM_RS28010 or MetaCyc_GJU1_1556_MONOMER or MetaCyc_GJU1_5498_MONOMER
   KEGG R01056

6. D-Ribulose-5-phosphate 3-epimerase (MNXR4653_i), EC 5.1.3.1
   D-xylulose 5-phosphate(2-) ⇌ D-ribulose 5-phosphate(2-)  (intracellular)
   Genes: rpe or MetaCyc_GJU1_6973_MONOMER
   KEGG R01529

7. D-Fructose 6-phosphate:D-glyceraldehyde-3-phosphate glycolaldehyde transferase (MNXR35646_i), EC 2.2.1.1
   D-xylulose 5-phosphate(2-) + D-erythrose 4-phosphate(2-) ⇌ D-glyceraldehyde 3-phosphate + beta-D-fructofuranose 6-phosphate(2-)  (intracellular)
   Genes: SAVERM_RS08605 or tkt or SAVERM_RS09970 or tkt or MetaCyc_GJU1_1634_MONOMER or MetaCyc_GJU1_1635_MONOMER or MetaCyc_GJU1_1777_MONOMER or MetaCyc_GJU1_1903_MONOMER or MetaCyc_GJU1_6396_MONOMER
   KEGG R01067, R01830

8. D-glyceraldehyde-3-phosphate:NADP+ oxidoreductase (phosphorylating) (MNXR2550_i), EC 1.2.1.13, 1.2.1.59
   H(+) + 3-phosphonato-D-glyceroyl phosphate(4-) + NADPH ⇌ NADP(+) + D-glyceraldehyde 3-phosphate + phosphate  (intracellular)
   Genes: gap or gap or MetaCyc_GJU1_3012_MONOMER or MetaCyc_GJU1_6377_MONOMER
   KEGG R01063

9. D-Xylulose 5-phosphate D-glyceraldehyde-3-phosphate-lyase (adding phosphate; acetyl-phosphate-forming) (MNXR5894_i), EC 4.1.2.22, 4.1.2.9
   H2O + acetyl phosphate(2-) + D-glyceraldehyde 3-phosphate ⇌ D-xylulose 5-phosphate(2-) + phosphate  (intracellular)
   Genes: MetaCyc_GJU1_1280_MONOMER
   KEGG R01621

10. (S)-malate:NADP+ oxidoreductase (MNXR3468_i), EC 1.1.1.299, 1.1.1.82
   H(+) + oxaloacetate + NADPH ⇌ NADP(+) + (S)-malate  (intracellular)
   Genes: SAVERM_RS17775 or MetaCyc_GJU1_1522_MONOMER or MetaCyc_GJU1_3899_MONOMER
   KEGG R00343

11. (S)-malate:NAD+ oxidoreductase (MNXR3464_i), EC 1.1.1.299, 1.1.1.37, 1.1.1.38
   H(+) + NADH(2-) + oxaloacetate ⇌ NAD(+) + (S)-malate  (intracellular)
   Genes: SAVERM_RS17775 or MetaCyc_GJU1_3003_MONOMER or MetaCyc_GJU1_5191_MONOMER or MetaCyc_GJU1_3461_MONOMER
   KEGG R00342

12. (S)-malate:NAD+ oxidoreductase (decarboxylating) (MNXR3470_i), EC 1.1.1.38, 1.1.1.39, 1.1.1.40, 4.1.1.3
   NAD(+) + (S)-malate ⇌ NADH(2-) + CO(2) + pyruvate  (intracellular)
   Genes: SAVERM_RS08035 or SAVERM_RS15495 or SAVERM_RS19990 or SAVERM_RS26445 or MetaCyc_GJU1_1522_MONOMER or MetaCyc_GJU1_3899_MONOMER
   KEGG R00214

13. phosphate:oxaloacetate carboxy-lyase (adding phosphate;phosphoenolpyruvate-forming) (MNXR4381_i), EC 4.1.1.31
   H(+) + oxaloacetate + phosphate ⇌ CO(2) + H2O + phosphoenolpyruvate  (intracellular)
   Genes: ppc or SAVERM_RS17015
   KEGG R00345

14. ATP:oxaloacetate carboxy-lyase (transphosphorylating;phosphoenolpyruvate-forming) (MNXR4383_i), EC 4.1.1.49
   CO(2) + ADP + phosphoenolpyruvate ⇌ ATP + oxaloacetate  (intracellular)
   Genes: SAVERM_RS17015 or ppc or MetaCyc_GJU1_3593_MONOMER
   KEGG R00341

15. L-Aspartate:2-oxoglutarate aminotransferase (MNXR32641_i), EC 2.6.1.1
   oxaloacetate + L-glutamate ⇌ 2-oxoglutarate + L-aspartate(1-)  (intracellular)
   Genes: SAVERM_RS10570 or MetaCyc_GJU1_6480_MONOMER or MetaCyc_GJU1_4967_MONOMER
   KEGG R00355

16. L-Alanine:2-oxoglutarate aminotransferase (MNXR32635_i), EC 2.6.1.2
   pyruvate + L-glutamate ⇌ 2-oxoglutarate + L-alanine zwitterion  (intracellular)
   Genes: SAVERM_RS10570 or ald or MetaCyc_GJU1_2021_MONOMER or MetaCyc_GJU1_3309_MONOMER
   KEGG R00258

17. (S)-Malate:NADP+ oxidoreductase(oxaloacetate-decarboxylating) (MNXR3471_i), EC 1.1.1.38, 1.1.1.39, 1.1.1.40, 4.1.1.3
   CO(2) + pyruvate + NADPH ⇌ NADP(+) + (S)-malate  (intracellular)
   Genes: MetaCyc_GJU1_1522_MONOMER or MetaCyc_GJU1_3899_MONOMER
   KEGG R00216

18. ATP:pyruvate,phosphate phosphotransferase (MNXR4389_i), EC 2.7.9.1
   pyruvate + ATP + phosphate ⇌ H(+) + diphosphate(3-) + AMP + phosphoenolpyruvate  (intracellular)
   Genes: ppdK or MetaCyc_GJU1_5730_MONOMER
   KEGG R00206

19. D-Fructose-1,6-bisphosphate 1-phosphohydrolase (MNXR39683_i), EC 3.1.3.11
   H2O + D-fructofuranose 1,6-bisphosphate(4-) ⇌ beta-D-fructofuranose 6-phosphate(2-) + phosphate  (intracellular)
   Genes: glpX or SAVERM_RS14680 or SAVERM_RS31335 or SAVERM_RS36590 or MetaCyc_GJU1_3072_MONOMER or MetaCyc_GJU1_3239_MONOMER
   KEGG R00762, R04780

20. D-fructose-6-phosphate D-erythrose-4-phosphate-lyase (adding phosphate; acetyl-phosphate-forming) (MNXR37112_i), EC 4.1.2.22, 4.1.2.9
   H2O + D-erythrose 4-phosphate(2-) + acetyl phosphate(2-) ⇌ beta-D-fructofuranose 6-phosphate(2-) + phosphate  (intracellular)
   Genes: MetaCyc_GJU1_1280_MONOMER
   KEGG R00761

21. Sedoheptulose 1,7-bisphosphate D-glyceraldehyde-3-phosphate-lyase (MNXR2186_i), EC 4.1.2.-, 4.1.2.13
   D-erythrose 4-phosphate(2-) + glycerone phosphate ⇌ sedoheptulose 1,7-bisphosphate(4-)  (intracellular)
   Genes: fbaA
   KEGG R01829

22. ATP:3-phospho-D-glycerate 1-phosphotransferase (MNXR4189_i), EC 2.7.2.3
   3-phosphonato-D-glyceroyl phosphate(4-) + ADP ⇌ 3-phospho-D-glycerate + ATP  (intracellular)
   Genes: SAVERM_RS32395 or MetaCyc_GJU1_6378_MONOMER
   KEGG R01512